Glycine and Serine Metabolism in Corynebacterium ammoniagenes DSM 20306 DSM 20306 9 6
Subsystem of EMBL GEMs Corynebacterium ammoniagenes DSM 20306 DSM 20306 9 6, a genome-scale metabolic model of Corynebacterium ammoniagenes DSM 20306 DSM 20306 9 6. It holds 10 reactions and 10 genes.
The model file names no subsystems; reactions are grouped by the subsystem or pathway that their identifiers have in BiGG, VMH, KEGG or MetaCyc, so a group may be only a fragment of its pathway.

1. D-serine dehydrogenase (DSERDHr)
   NADP+ + D-Serine <=> 2-Aminomalonate semialdehyde + H+ + NADPH  (cytosol)
   Genes: WP_003849821.1

2. L-serine dehydrogenase (LSERDHr), EC 1.1.1.276
   NADP+ + L-Serine <=> 2-Aminomalonate semialdehyde + H+ + NADPH  (cytosol)
   Genes: WP_003849821.1

3. Glycerate kinase (GLYCK2), EC 2.7.1.31
   ATP + (R)-Glycerate => D-Glycerate 2-phosphate + ADP + H+  (cytosol)
   Genes: WP_003845851.1 or WP_040354456.1

4. Phosphoglycerate dehydrogenase (PGCD), EC 1.1.1.95
   3-Phospho-D-glycerate + NAD+ => 3-Phosphohydroxypyruvate + H+ + NADH  (cytosol)
   Genes: WP_003848774.1

5. Phosphoserine transaminase (PSERT), EC 2.6.1.52
   3-Phosphohydroxypyruvate + L-Glutamate => 2-Oxoglutarate + O-Phospho-L-serine  (cytosol)
   Genes: WP_003846520.1

6. Phosphoserine phosphatase (L-serine) (PSP_L), EC 3.1.3.3
   H2O + O-Phospho-L-serine => Phosphate + L-Serine  (cytosol)
   Genes: WP_003846745.1 or WP_003847175.1 or WP_040354580.1

7. Glycine hydroxymethyltransferase, reversible (GHMT2r), EC 2.1.2.1
   L-Serine + 5,6,7,8-Tetrahydrofolate <=> Glycine + H2O + 5,10-Methylenetetrahydrofolate  (cytosol)
   Genes: WP_003846289.1

8. L-serine deaminase (SERD_L), EC 4.3.1.19
   L-Serine => Ammonium + Pyruvate  (cytosol)
   Genes: WP_003845670.1

9. D-serine deaminase (SERD_D), EC 4.3.1.18
   D-Serine => Ammonium + Pyruvate  (cytosol)
   Genes: WP_003845670.1

10. L-threonine dehydrogenase (THRD), EC 1.1.1.103
   NAD+ + L-Threonine => L-2-Amino-3-oxobutanoate + H+ + NADH  (cytosol)

Genes: WP_003849821.1, WP_003846289.1, WP_003845851.1, WP_040354456.1, WP_003848774.1, WP_003846520.1, WP_003846745.1, WP_003847175.1, WP_040354580.1, WP_003845670.1